lane121s003963_shovill (franciscozorrilla/soil_auxo): Starch and sucrose metabolism
Organism: an organism or community that the file does not name
3 reactions and 3 genes.
The model file names no subsystems; reactions are grouped by the subsystem or pathway that their identifiers have in BiGG, VMH, KEGG or MetaCyc, so a group may be only a fragment of its pathway.

1. Beta-glucosidase (BGLA), EC 3.2.1.21, 3.2.1.74
   Cellobiose + H2O <-> 2 D-Glucose  (cytosol)
   Genes: contig00009_24 or contig00012_15

2. Maltose 6  phosphate glucosidase (MAL6PG), EC 3.2.1.122
   H2O + Maltose 6'-phosphate <-> D-Glucose 6-phosphate + D-Glucose  (cytosol)

3. Alpha glucosidase (MALT), EC 3.2.1.20
   H2O + Maltose -> 2 D-Glucose  (cytosol)
   Genes: contig00002_564